1415775.6 (emmamglass/PATHGENN): Purine metabolism
Organism: Clostridium baratii str. Sullivan
74 reactions and 93 genes.
The model file names no subsystems; reactions are grouped by the subsystem or pathway that their identifiers have in BiGG, VMH, KEGG or MetaCyc, so a group may be only a fragment of its pathway.
The model names genes by KEGG entries, such as cbv:U729_3018. These are probably homologs, not this organism's own genes.

1. Diphosphate 5-Phospho-Alpha-D-Ribosyltransferase, EC 2.4.2.22, 2.4.2.7, 2.4.2.8
   Guanine + PRPP → GMP + PPi + H+  (cytosol)
   Genes: cbv:U729_3018 or cbv:U729_990 or cbv:U729_3046 or syf:Synpcc7942_2454 or eth:CK496_07920 or cbv:U729_1280

2. 5'-AMP nucleotidase, EC 3.1.3.5
   H2O + GMP ⇌ Phosphate + Guanosine  (cytosol)
   Genes: pswu:SY83_03090 or tco:Theco_3574 or bana:BARAN1_0251

3. Guanylate Kinase, EC 2.7.4.8
   ATP + H+ + GMP ⇌ ADP + GDP  (cytosol)
   Genes: cbv:U729_2849

4. 1-(5'-Phosphoribosyl)-5-Amino-4-Imidazolecarboxamide:Pyrophosphate Phosphoribosyltransferase, EC 2.4.2.7
   5-Amino-4-imidazolecarboxyamide + PRPP → AICAR + PPi + H+  (cytosol)
   Genes: cbv:U729_3018 or syf:Synpcc7942_2454

5. 6-N-(1,2-Dicarboxyethyl)Amp Amp-Lyase, EC 4.3.2.2
   SAICAR ⇌ Fumarate + AICAR  (cytosol)
   Genes: cbv:U729_2768

6. 6-N-(1,2-dicarboxyethyl)AMP AMP-lyase, EC 4.3.2.2
   Adenylosuccinate ⇌ AMP + Fumarate  (cytosol)
   Genes: cbv:U729_2768

7. 10-Formyltetrahydrofolate:5'-phosphoribosyl-5-amino-4-, EC 2.1.2.3
   10-Formyltetrahydrofolate + AICAR ⇌ FAICAR + Tetrahydrofolate  (cytosol)
   Genes: cbv:U729_2114

8. Phosphoribosylglycinamide Formyltransferase, EC 2.1.2.2
   10-Formyltetrahydrofolate + GAR ⇌ H+ + Tetrahydrofolate + N-Formyl-GAR  (cytosol)
   Genes: cbv:U729_2113

9. Phosphoribosylformylglycinamidine Synthase, EC 6.3.5.3
   N-Formyl-GAR + H2O + ATP + L-Glutamine → ADP + Phosphate + L-Glutamate + H+ + 5'-Phosphoribosylformylglycinamidine  (cytosol)
   Genes: hco:LOKO_01542 or cbv:U729_2108

10. Phosphoribosylformylglycinamidine Cyclo-Ligase, EC 6.3.3.1
   5'-Phosphoribosylformylglycinamidine + ATP ⇌ AIR + ADP + Phosphate + H+  (cytosol)
   Genes: clt:CM240_2724 or cbv:U729_2112

11. IMP 1,2-hydrolase (decyclizing), EC 2.1.2.3, 3.5.4.10
   FAICAR → H2O + IMP  (cytosol)
   Genes: cbv:U729_2114

12. IMP dehydrogenase, EC 1.1.1.205
   IMP + H2O + NAD ⇌ XMP + NADH + H+  (cytosol)
   Genes: cbv:U729_1489 or mjh:JH146_0021

13. Xanthosine 5'-Phosphate Phosphohydrolase, EC 3.1.3.5
   H2O + XMP → Xanthosine + Phosphate  (cytosol)
   Genes: pswu:SY83_03090 or tco:Theco_3574 or bana:BARAN1_0251

14. Gmp Synthetase, EC 6.3.4.1, 6.3.5.2
   ATP + NH3 + XMP → PPi + AMP + 3 H+ + GMP  (cytosol)
   Genes: cbv:U729_1490

15. GMP synthase, EC 6.3.5.2
   H2O + ATP + L-Glutamine + XMP → PPi + AMP + L-Glutamate + 3 H+ + GMP  (cytosol)
   Genes: cbv:U729_1490

16. 5'-AMP nucleotidase, EC 3.1.3.5, 3.1.3.99
   H2O + IMP ⇌ Inosine + Phosphate  (cytosol)
   Genes: pswu:SY83_03090 or tco:Theco_3574 or bana:BARAN1_0251

17. Adenosine Deaminase, EC 3.5.4.4
   H2O + H+ + Adenosine ⇌ NH3 + Inosine  (cytosol)
   Genes: cbv:U729_3034

18. ADENYLOSUCCINATE-SYNTHASE-RXN, EC 6.3.4.4
   GTP + L-Aspartate + IMP → Phosphate + GDP + 2 H+ + Adenylosuccinate  (cytosol)
   Genes: cbv:U729_1065

19. 5-carboxyamino-1-(5-phospho-D-ribosyl)imidazole carboxymutase, EC 5.4.99.18
   5'-Phosphoribosyl-4-carboxy-5-aminoimidazole → 5-phosphoribosyl-5-carboxyaminoimidazole + H+  (cytosol)
   Genes: iho:Igni_0334 or cbv:U729_2109

20. 2'-Deoxyguanosine 5'-diphosphate:oxidized-thioredoxin, EC 1.17.4.1
   GDP + trdrd ⇌ dGDP + H2O + trdox  (cytosol)
   Genes: kcr:Kcr_0134 or cbv:U729_1392 or cbv:U729_1393

21. dATP:pyruvate O2-phosphotransferase, EC 2.7.1.40
   Phosphoenolpyruvate + H+ + dGDP ⇌ dGTP + Pyruvate  (cytosol)
   Genes: cbv:U729_1700 or cbv:U729_1960 or cbv:U729_643 or cbv:U729_761

22. GTP:pyruvate 2-O-phosphotransferase, EC 2.7.1.40
   GDP + Phosphoenolpyruvate + H+ ⇌ Pyruvate + GTP  (cytosol)
   Genes: cbv:U729_1700 or cbv:U729_1960 or cbv:U729_643 or cbv:U729_761

23. dATP:pyruvate 2-O-phosphotransferase, EC 2.7.1.40
   Phosphoenolpyruvate + H+ + dADP ⇌ dATP + Pyruvate  (cytosol)
   Genes: cbv:U729_1700 or cbv:U729_1960 or cbv:U729_643 or cbv:U729_761

24. Dadp Phosphotransferase, EC 2.7.4.6
   ATP + dADP ⇌ ADP + dATP  (cytosol)
   Genes: cbv:U729_3059

25. 2'-Deoxyguanosine 5'-triphosphate diphosphohydrolase, EC 3.6.1.-, 3.6.1.19
   H2O + dGTP → dGMP + PPi + 2 H+  (cytosol)
   Genes: cbv:U729_1516 or ntr:B0W44_04475 or bvu:BVU_2575 or cst:CLOST_0588 or pbq:C3V37_07720

26. 2'-Deoxyguanosine 5'-monophosphate phosphohydrolase, EC 3.1.3.5
   H2O + dGMP → Deoxyguanosine + Phosphate  (cytosol)
   Genes: pswu:SY83_03090 or tco:Theco_3574 or bana:BARAN1_0251

27. dGTP triphosphohydrolase, EC 3.1.5.1
   H2O + dGTP ⇌ Deoxyguanosine + H+ + Triphosphate  (cytosol)
   Genes: cbv:U729_27

28. Dgmp Phosphotransferase, EC 2.7.4.12, 2.7.4.8
   ATP + H+ + dGMP ⇌ ADP + dGDP  (cytosol)
   Genes: cbv:U729_2849

29. Dgdp Phosphotransferase, EC 2.7.4.6
   ATP + dGDP ⇌ ADP + dGTP  (cytosol)
   Genes: cbv:U729_3059

30. 2'-Deoxyadenosine 5'-diphosphate:oxidized-thioredoxin, EC 1.17.4.1
   ADP + trdrd ⇌ dADP + H2O + trdox  (cytosol)
   Genes: kcr:Kcr_0134 or cbv:U729_1392 or cbv:U729_1393

31. Atp:Damp Phosphotransferase, EC 2.7.4.11, 2.7.4.3
   dAMP + ATP + H+ ⇌ ADP + dADP  (cytosol)
   Genes: sai:Saci_0443 or cbv:U729_1367

32. Adenylate Cyclase, Nucleus, EC 4.6.1.1
   ATP → cAMP + PPi + H+  (cytosol)
   Genes: lbo:LBWT_16550 or tig:THII_0542 or dwd:DSCW_13720 or emx:FKV68_21460 or mico:GDR74_02445 or arp:NIES39_E02730 or ter:Tery_3412 or bof:FQV39_14950 or cbv:U729_409 or lfs:HFV01_24045 or grs:C7S20_09040 or oac:Oscil6304_3621 or lep:Lepto7376_1083 or rhl:LPU83_pLPU83d0820 or aba:Acid345_2395 or oxy:HCG48_00460

33. Adenosine 3',5'-Phosphate 5'-Nucleotidohydrolase, Nucleus, EC 3.1.4.17, 3.1.4.53
   H2O + cAMP → AMP + H+  (cytosol)
   Genes: ccoh:SAMEA4530647_0482 or eio:H9L01_08020 or fsy:FsymDg_3445

34. Guanylate Cyclase, Nucleus, EC 4.6.1.1, 4.6.1.2
   GTP → cGMP + PPi + H+  (cytosol)
   Genes: lbo:LBWT_16550 or tig:THII_0542 or dwd:DSCW_13720 or emx:FKV68_21460 or mico:GDR74_02445 or arp:NIES39_E02730 or ter:Tery_3412 or bof:FQV39_14950 or cbv:U729_409 or lfs:HFV01_24045 or grs:C7S20_09040 or oac:Oscil6304_3621 or lep:Lepto7376_1083 or rhl:LPU83_pLPU83d0820 or aba:Acid345_2395 or oxy:HCG48_00460

35. 3.6.4.9-RXN, EC 3.6.1.15, 3.6.1.3, 3.6.1.5
   H2O + ATP → ADP + Phosphate + H+  (cytosol)
   Genes: saf:SULAZ_1426 or cfm:BJL90_02685 or cbv:U729_1694 or aug:URS_0043 or aaxa:NCTC10138_00241 or ddf:DEFDS_0301 or dhd:Dhaf_3727

36. Adp-Ribose Pyrophosphatase, EC 3.6.1.-, 3.6.1.13, 3.6.1.21
   ADPribose + H2O → AMP + 2 H+ + ribose-5-phosphate  (cytosol)
   Genes: cbv:U729_1844 or mla:Mlab_0185 or cbv:U729_2675 or ans:ArsFIN_06650

37. Gtp Diphosphokinase, EC 2.7.6.5
   ATP + GTP ⇌ Guanosine 5'-triphosphate,3'-diphosphate + AMP + 2 H+  (cytosol)
   Genes: cbv:U729_486 or cbv:U729_3017 or cbv:U729_2925

38. Guanosine-5'-Triphosphate,3'-Diphosphate Pyrophosphatase, EC 3.6.1.11, 3.6.1.40
   H2O + Guanosine 5'-triphosphate,3'-diphosphate → Phosphate + H+ + Guanosine 3',5'-bis(diphosphate)  (cytosol)
   Genes: cbv:U729_2040 or tid:Thein_0147 or tcm:HL41_06670

39. Guanosine-3',5'-bis(diphosphate) 3'-pyrophosphohydrolase, EC 3.1.7.2
   Guanosine 3',5'-bis(diphosphate) + H2O → PPi + GDP  (cytosol)
   Genes: cbv:U729_3017

40. Xmp:Pyrophosphate Phosphoribosyltransferase, EC 2.4.2.22, 2.4.2.8
   XAN + PRPP → PPi + H+ + XMP  (cytosol)
   Genes: cbv:U729_990 or cbv:U729_3046 or eth:CK496_07920 or cbv:U729_1280

41. XTP pyrophosphohydrolase, EC 3.6.1.-, 3.6.1.19, 3.6.1.66
   XTP + H2O → PPi + 2 H+ + XMP  (cytosol)
   Genes: cbv:U729_1516 or ntr:B0W44_04475 or bvu:BVU_2575 or cst:CLOST_0588 or pbq:C3V37_07720

42. GTP diphosphohydrolase (diphosphate-forming), EC 3.6.1.19, 3.6.1.8
   H2O + GTP → PPi + 2 H+ + GMP  (cytosol)
   Genes: cbv:U729_1516 or ntr:B0W44_04475 or bvu:BVU_2575 or cst:CLOST_0588 or pbq:C3V37_07720

43. APS:ATP adenylyltransferase, EC 2.7.7.53
   APS + ATP → Sulfate + AppppA + H+  (cytosol)
   Genes: atm:ANT_07310 or pfi:PFC_04760

44. Bis(5'-Nucleosyl)-Tetraphosphatase (Symmetrical), EC 3.6.1.41
   H2O + AppppA ⇌ 2 ADP  (cytosol)
   Genes: coo:CCU_09870

45. ADP:ATP adenylyltransferase, EC 2.7.7.53
   ATP + ADP → Phosphate + H+ + AppppA  (cytosol)
   Genes: atm:ANT_07310 or pfi:PFC_04760

46. Hypoxanthine Phosphoribosyltransferase, EC 2.4.2.8
   HYXN + PRPP → PPi + H+ + IMP  (cytosol)
   Genes: cbv:U729_3046 or cbv:U729_1280

47. Adenylokinase, EC 2.7.4.3
   ATP + AMP + H+ ⇌ 2 ADP  (cytosol)
   Genes: sai:Saci_0443 or cbv:U729_1367

48. 2',3'-Cyclic GMP 3'-nucleotidohydrolase, EC 3.1.4.16
   2',3'-Cyclic GMP + H2O ⇌ Gp + H+  (cytosol)
   Genes: cbv:U729_2172 or pswu:SY83_03090

49. 3'-nucleotidase (GMP), EC 3.1.3.6
   H2O + Gp → Guanosine + Phosphate  (cytosol)
   Genes: cbv:U729_2172 or pswu:SY83_03090

50. 2',3'-Cyclic AMP 3'-nucleotidohydrolase, EC 3.1.4.16
   2',3'-Cyclic AMP + H2O ⇌ 3'-AMP + H+  (cytosol)
   Genes: cbv:U729_2172 or pswu:SY83_03090

51. 3'-Adenosine monophosphate phosphohydrolase, EC 3.1.3.6
   H2O + 3'-AMP → Adenosine + Phosphate  (cytosol)
   Genes: cbv:U729_2172 or pswu:SY83_03090

52. Purine Nucleoside Phosphorylase, EC 2.4.2.1
   Phosphate + Adenosine ⇌ Adenine + Ribose 1-phosphate  (cytosol)
   Genes: cbv:U729_2321 or cbv:U729_1252

53. ADENPRIBOSYLTRAN-RXN, EC 2.4.2.7, 2.4.2.8
   PRPP + Adenine → PPi + AMP + H+  (cytosol)
   Genes: cbv:U729_3018 or cbv:U729_3046 or syf:Synpcc7942_2454 or cbv:U729_1280

54. Deoxyadenosine:orthophosphate ribosyltransferase, EC 2.4.2.1
   Adenine + deoxyribose-1-phosphate → Phosphate + Deoxyadenosine  (cytosol)
   Genes: cbv:U729_2321 or cbv:U729_1252

55. Deoxyadenosine Aminohydrolase, EC 3.5.4.4
   H2O + H+ + Deoxyadenosine ⇌ Deoxyinosine + NH3  (cytosol)
   Genes: cbv:U729_3034

56. ATP:deoxyadenosine 5'-phosphotransferase, EC 2.7.1.76
   ATP + Deoxyadenosine ⇌ ADP + H+ + dAMP  (cytosol)
   Genes: lcr:LCRIS_01990

57. 2'-Deoxyadenosine 5'-monophosphate phosphohydrolase, EC 3.1.3.5
   H2O + dAMP → Deoxyadenosine + Phosphate  (cytosol)
   Genes: pswu:SY83_03090 or tco:Theco_3574 or bana:BARAN1_0251

58. Inosine:Phosphate Alpha-D-Ribosyltransferase, EC 2.4.2.1, 2.4.2.15
   HYXN + Ribose 1-phosphate → Phosphate + Inosine  (cytosol)
   Genes: cbv:U729_2321 or cbv:U729_1252

59. Xanthosine:Orthophosphate Ribosyltransferase, EC 2.4.2.-, 2.4.2.1
   XAN + Ribose 1-phosphate → Phosphate + Xanthosine  (cytosol)
   Genes: cbv:U729_2321 or cbv:U729_1252

60. Purine Nucleoside Phosphorylase, EC 2.4.2.1, 2.4.2.15
   Guanine + Ribose 1-phosphate → Phosphate + Guanosine  (cytosol)
   Genes: cbv:U729_2321 or cbv:U729_1252

61. Sulfate Adenylyltransferase, EC 2.7.7.4
   PPi + APS → ATP + Sulfate  (cytosol)
   Genes: tmo:TMO_0687 or bomb:GT348_07960 or nio:NITINOP_1277 or azz:DEW08_13305 or mgy:MGMSRv2__0471 or lse:F1C12_08755 or ipo:Ilyop_2848

62. Adenylylsulfate Kinase, EC 2.7.1.25
   ATP + APS ⇌ 3-phosphoadenylylsulfate + ADP + H+  (cytosol)
   Genes: tmo:TMO_0687 or bomb:GT348_07960 or nio:NITINOP_1277 or azz:DEW08_13305 or mgy:MGMSRv2__0471 or ipo:Ilyop_2848

63. Glutamine Ribosylpyrophosphate 5-Phosphate Amidotransferase, EC 2.4.2.14
   H2O + L-Glutamine + PRPP → PPi + L-Glutamate + H+ + 5-Phosphoribosylamine  (cytosol)
   Genes: cbv:U729_2111

64. Phosphoribosylglycinamide Synthetase, EC 6.3.4.13
   5-Phosphoribosylamine + ATP + Glycine → GAR + ADP + Phosphate + H+  (cytosol)
   Genes: cbv:U729_2115

65. 5'-Nucleotidase, EC 3.1.3.5
   H2O + AMP → Phosphate + Adenosine  (cytosol)
   Genes: pswu:SY83_03090 or tco:Theco_3574 or bana:BARAN1_0251

66. Deoxyguanosine:orthophosphate ribosyltransferase, EC 2.4.2.1, 2.4.2.4
   Guanine + deoxyribose-1-phosphate → Phosphate + Deoxyguanosine  (cytosol)
   Genes: cbv:U729_2321 or cbv:U729_1252

67. Deoxyinosine:orthophosphate ribosyltransferase, EC 2.4.2.1, 2.4.2.4
   HYXN + deoxyribose-1-phosphate → Phosphate + Deoxyinosine  (cytosol)
   Genes: cbv:U729_2321 or cbv:U729_1252

68. Phosphoribosylaminoimidazole-Succinocarboxamide Synthetase, EC 6.3.2.6
   ATP + L-Aspartate + 5'-Phosphoribosyl-4-carboxy-5-aminoimidazole → ADP + Phosphate + 2 H+ + SAICAR  (cytosol)
   Genes: cbv:U729_2110

69. ATP:IDP phosphotransferase, EC 2.7.4.6
   ATP + IDP ⇌ ADP + ITP  (cytosol)
   Genes: cbv:U729_3059

70. Inosine 5'-triphosphate pyrophosphohydrolase, EC 3.6.1.-, 3.6.1.19, 3.6.1.8
   ITP + H2O → PPi + 2 H+ + IMP  (cytosol)
   Genes: cbv:U729_1516 or ntr:B0W44_04475 or bvu:BVU_2575 or cst:CLOST_0588 or pbq:C3V37_07720

71. ATP:ADP phosphatransferase
   →
   Genes: cbv:U729_3059 Closed in the default model.

72. Gdp Phosphotransferase, EC 2.7.4.6
   ATP + GDP ⇌ ADP + GTP  (cytosol)
   Genes: cbv:U729_3059

73. Atp:Didp Phosphotransferase, EC 2.7.4.6
   dIDP + ATP ⇌ dITP + ADP  (cytosol)
   Genes: cbv:U729_3059

74. 2'-Deoxyinosine-5'-triphosphate pyrophosphohydrolase, EC 3.6.1.-, 3.6.1.19
   dITP + H2O → dIMP + PPi + 2 H+  (cytosol)
   Genes: cbv:U729_1516 or ntr:B0W44_04475 or bvu:BVU_2575 or cst:CLOST_0588 or pbq:C3V37_07720

Genes: cbv:U729_1489, mjh:JH146_0021, cbv:U729_3018, cbv:U729_3046, syf:Synpcc7942_2454, cbv:U729_1280, cbv:U729_990, eth:CK496_07920, iho:Igni_0334, cbv:U729_2109, kcr:Kcr_0134, cbv:U729_1392, cbv:U729_1393, lbo:LBWT_16550, tig:THII_0542, dwd:DSCW_13720, emx:FKV68_21460, mico:GDR74_02445, arp:NIES39_E02730, ter:Tery_3412, bof:FQV39_14950, cbv:U729_409, lfs:HFV01_24045, grs:C7S20_09040, oac:Oscil6304_3621, lep:Lepto7376_1083, rhl:LPU83_pLPU83d0820, aba:Acid345_2395, oxy:HCG48_00460, saf:SULAZ_1426, cfm:BJL90_02685, cbv:U729_1694, aug:URS_0043, aaxa:NCTC10138_00241, ddf:DEFDS_0301, dhd:Dhaf_3727, cbv:U729_2768, clt:CM240_2724, cbv:U729_2112, cbv:U729_1844, mla:Mlab_0185, cbv:U729_2675, ans:ArsFIN_06650, cbv:U729_1700, cbv:U729_1960, cbv:U729_643, cbv:U729_761, ccoh:SAMEA4530647_0482, eio:H9L01_08020, fsy:FsymDg_3445, cbv:U729_2115, cbv:U729_486, cbv:U729_3017, cbv:U729_2925, cbv:U729_1516, ntr:B0W44_04475, bvu:BVU_2575, cst:CLOST_0588, pbq:C3V37_07720, atm:ANT_07310, pfi:PFC_04760, sai:Saci_0443, cbv:U729_1367, cbv:U729_2172, pswu:SY83_03090, tmo:TMO_0687, bomb:GT348_07960, nio:NITINOP_1277, azz:DEW08_13305, mgy:MGMSRv2__0471, lse:F1C12_08755, ipo:Ilyop_2848, cbv:U729_2111, tco:Theco_3574, bana:BARAN1_0251, cbv:U729_2114, cbv:U729_3034, cbv:U729_1490, cbv:U729_2040, tid:Thein_0147, tcm:HL41_06670, lcr:LCRIS_01990, cbv:U729_2321, cbv:U729_1252, cbv:U729_2110, cbv:U729_27, hco:LOKO_01542, cbv:U729_2108, coo:CCU_09870, cbv:U729_2849, cbv:U729_3059, cbv:U729_2113, cbv:U729_1065